# Monobactam biosynthesis - Psychrobacter sp. SC65A.3
KEGG pathway psye00261
Organism: Psychrobacter sp. SC65A.3 (Prokaryotes > Bacteria > other Gammaproteobacteria > Psychrobacter)
The steps and any description are KEGG's general ones. This genome's genes are matched to them by orthology.
Only part of this genome's gene assignments is listed here.
Class: Metabolism > Biosynthesis of other secondary metabolites

Monobactams are beta-lactam antibiotics containing a monocyclic beta-lactam nucleus, which is structurally different from penicillin and cephalosporin core structures with another fused ring. This diagram shows biosynthesis of nocardicin A, a naturally occurring monobactam, via the pentapeptide formed by condensation of L-4-hydroxyphenylglycine (L-pHPG), L-arginine and L-serine. Other naturally occurring monobactams are also shown but the biosynthetic pathway is not yet fully characterized. Sulfazecin and other 3-aminomonobactamic acid derivatives are derived from serine or threonine, and tabtoxinine-beta-lactam is a phytotoxin. Aztreonam, a synthetic monobactam originally isolated as SQ 26,180 from Chromobacterium violaceum, is the first clinically used monobactam.

Reactions
(2S,4S)-4-Hydroxy-2,3,4,5-tetrahydrodipicolinate => 2,3,4,5-Tetrahydrodipicolinate. 2,3,4,5-Tetrahydrodipicolinate + NAD+ + H2O <=> (2S,4S)-4-Hydroxy-2,3,4,5-tetrahydrodipicolinate + NADH + H+ (R04198, EC 1.17.1.8). Catalysed by 4-hydroxy-tetrahydrodipicolinate reductase: dapB (SC65A3_02526).
(2S,4S)-4-Hydroxy-2,3,4,5-tetrahydrodipicolinate => 2,3,4,5-Tetrahydrodipicolinate. 2,3,4,5-Tetrahydrodipicolinate + NADP+ + H2O <=> (2S,4S)-4-Hydroxy-2,3,4,5-tetrahydrodipicolinate + NADPH + H+ (R04199, EC 1.17.1.8). Catalysed by 4-hydroxy-tetrahydrodipicolinate reductase: dapB.
